One subsystem of Model Exported from COBRA Toolbox (emilpaulitz/PCM), a genome-scale metabolic model of Arabidopsis thaliana: 4 reactions.

1. phosphatic acid phosphatase, EC 3.1.3.4
   H2O, water [chloroplast] + [GP1001] PA(16:0/16:0) [chloroplastMembrane] -> Orthophosphate [chloroplast] + [GL0201] DG(16:0/16:0) [chloroplastMembrane]
   Evidence: PMID 17652095
   KEGG R02239; MetaNetX MNXR147572

2. phosphatic acid phosphatase, EC 3.1.3.4
   H2O, water [chloroplast] + [GP1001] PA(18:1(9Z)/16:0), prokaryotic [chloroplastMembrane] -> Orthophosphate [chloroplast] + [GL0201] DG(18:1(9Z)/16:0), prokaryotic [chloroplastMembrane]
   Evidence: PMID 17652095
   KEGG R02239; MetaNetX MNXR147572

3. phosphatic acid phosphatase, EC 3.1.3.4
   H2O, water [chloroplast] + [GP1001] PA(16:0/18:2(9Z,12Z)), eukaryotic [chloroplastMembrane] -> Orthophosphate [chloroplast] + [GL0201] DG(16:0/18:2(9Z,12Z)), eukaryotic [chloroplastMembrane]
   Evidence: PMID 17652095
   KEGG R02239; MetaNetX MNXR147572

4. phosphatic acid phosphatase, EC 3.1.3.4
   H2O, water [chloroplast] + [GP1001] PA(18:2(9Z,12Z)/18:2(9Z,12Z)) [chloroplastMembrane] -> Orthophosphate [chloroplast] + [GL0201] DG(18:2(9Z,12Z)/18:2(9Z,12Z)) [chloroplastMembrane]
   Evidence: PMID 17652095
   KEGG R02239; MetaNetX MNXR147572

Subsystem: diacylglycerol synthesis, chloroplast